Glycosphingolipid biosynthesis - ganglio series in Streptococcus pneumoniae (strain 670-6B)
Subsystem of Path2Models BMID000000140300, a genome-scale metabolic model of Streptococcus pneumoniae (strain 670-6B). It holds 2 reactions and 1 gene.
The model assigns no subsystems; reactions are grouped by the KEGG pathway of their KEGG reaction, so a group may be only a fragment of its pathway. Arrows are two-way because the pipeline did not curate directions.

- H(+) + UDP + beta-D-GalNAc-(1->4)-[alpha-Neu5Ac-(2->3)]-beta-D-Gal-(1->4)-beta-D-Glc-(1<->1')-Cer <=> UDP-N-acetyl-alpha-D-galactosamine + alpha-N-acetylneuraminyl-(2->3)-alpha-D-galactosyl-(1->4)-beta-D-glucosyl-(1<->1)-ceramide in the intracellular. (N-Acetylneuraminyl)-galactosylglucosylceramide N-acetylgalactosaminyltransferase (EC 2.4.1.165, 2.4.1.92), encoded by SP670_0135.
- H2O + beta-D-GalNAc-(1->4)-[alpha-Neu5Ac-(2->3)]-beta-D-Gal-(1->4)-beta-D-Glc-(1<->1')-Cer <=> N-acetyl-D-galactosamine + alpha-N-acetylneuraminyl-(2->3)-alpha-D-galactosyl-(1->4)-beta-D-glucosyl-(1<->1)-ceramide in the intracellular. N-Acetyl-D-galactosaminyl-(N-acetylneuraminyl)-D-galactosyl-D- glucosylceramide N-acetylhexosaminohydrolase (EC 3.2.1.52), encoded by SP670_0135.